One subsystem of GCA_013009555.1 (dienerlab/2026_strain_course), a genome-scale metabolic model of an organism or community that the file does not name: 13 reactions and 8 genes.

reaction | equation | compartment | EC | gene rule | PMID
Pyridoxamine-5'-phosphate:oxygen oxidoreductase (deaminating) | H2O + O2 + Pyridoxamine phosphate → NH3 + H2O2 + Pyridoxal phosphate | cytosol | 1.4.3.5 | CP046176_1_1723 | -
pyridoxine 5'-phosphate oxidase (anaerboic | NAD + Pyridoxine phosphate ⇌ H+ + NADH + Pyridoxal phosphate | cytosol | 1.4.3.5 | CP046176_1_1723 | -
Pyridoxamine:oxygen oxidoreductase (deaminating) | H2O + O2 + PM → NH3 + H2O2 + Pyridoxal | cytosol | 1.4.3.5 | CP046176_1_1723 | -
Pyridoxine:oxygen oxidoreductase (deaminating) | O2 + Pyridoxol → H2O2 + Pyridoxal | cytosol | 1.4.3.5 | CP046176_1_1723 | -
D-erythrose 4-phosphate:NAD+ oxidoreductase | H2O + NAD + D-Erythrose4-phosphate ⇌ 2 H+ + NADH + 4-Phosphoerythronate | cytosol | 1.2.1.72 | CP046176_1_2550 | -
4-phospho-D-erythronate:NAD+ 2-oxidoreductase | NAD + 4-Phosphoerythronate ⇌ H+ + NADH + 2-Oxo-3-hydroxy-4-phosphobutanoate | cytosol | 1.1.1.290 | CP046176_1_4367 | -
O-Phospho-4-hydroxy-L-threonine:2-oxoglutarate aminotransferase | 2-Oxoglutarate + 4-(Phosphonooxy)-threonine ⇌ L-Glutamate + 2-Oxo-3-hydroxy-4-phosphobutanoate | cytosol | 2.6.1.52 | CP046176_1_2249 | -
3-Phosphoserine:2-oxoglutarate aminotransferase | 2-Oxoglutarate + phosphoserine ⇌ L-Glutamate + 3-Phosphonooxypyruvate | cytosol | 2.6.1.52 | CP046176_1_2249 | -
1-Deoxy-D-xylulose-5-phosphate pyruvate-lyase (carboxylating) | Pyruvate + H+ + Glyceraldehyde3-phosphate → CO2 + 1-deoxy-D-xylulose5-phosphate | cytosol | 2.2.1.7 | CP046176_1_2134 or CP046176_1_478 | -
pyridoxine 5'-phosphate synthase | 1-deoxy-D-xylulose5-phosphate + 3-Amino-2-oxopropyl phosphate → H+ + 2 H2O + Phosphate + Pyridoxine phosphate | cytosol | 2.6.99.2 | CP046176_1_3708 | -
Pyridoxine 5-phosphate:oxygen oxidoreductase (deaminating) | O2 + Pyridoxine phosphate → H2O2 + Pyridoxal phosphate | cytosol | 1.4.3.5 | CP046176_1_1723 | -
NAD-dependent threonine 4-phosphate dehydrogenase | NAD + 4-(Phosphonooxy)-threonine ⇌ H+ + NADH + 2-Amino-3-oxo-4-phosphonooxybutyrate | cytosol | 1.1.1.262 | CP046176_1_1433 | -
4-(phosphonooxy)threonine:NAD oxidoreductase | NAD + 4-(Phosphonooxy)-threonine → CO2 + NADH + 3-Amino-2-oxopropyl phosphate | cytosol | 1.1.1.262 | CP046176_1_1433 | -

Genes: CP046176_1_1723, CP046176_1_2550, CP046176_1_2249, CP046176_1_4367, CP046176_1_2134, CP046176_1_478, CP046176_1_1433, CP046176_1_3708

Subsystem: pyridoxal 5'-phosphate biosynthesis I